One subsystem of SRR9205619.asm1 (Gibbons-Lab/2021_microbiome_course_data), a genome-scale metabolic model of an organism or community that the file does not name: 107 reactions and 101 genes.
The model file names no subsystems; reactions are grouped by the subsystem or pathway that their identifiers have in BiGG, VMH, KEGG or MetaCyc, so a group may be only a fragment of its pathway.

- Arsenate + 2 Reduced glutathione + 2 H+ -> Arsenite + Oxidized glutathione + H2O in the cytosol. Arsenate reductase (EC 1.20.4.1), encoded by k141_1286_2 or k141_2125_1.
- Calcium [cytosol] + Sodium [periplasm] <-> Calcium [periplasm] + Sodium [cytosol]. Calcium / sodium antiporter (1:1), encoded by k141_1022_1 or k141_285_170.
- 4 Cu+ + 4 H+ + O2 -> 4 Copper + 2 H2O in the periplasm. Cuprous Oxidase (Cu+1) (EC 1.16.3), encoded by k141_860_1.
- Copper [periplasm] -> Copper [cytosol]. Copper transport in via permease (no H+), encoded by k141_285_171.
- ATP [cytosol] + Copper [cytosol] + H2O [cytosol] -> ADP [cytosol] + Copper [periplasm] + H+ [cytosol] + Phosphate [cytosol]. Copper (Cu+2) ABC transporter (periplasm) (EC 3.6.3.4), encoded by k141_3059_1 or k141_603_1.
- Hydrogen cyanide + Thiosulfate -> H+ + Sulfite + Thiocyanate in the periplasm. Cyanide sulfurtransferase (periplasmic) (EC 2.8.1.1), encoded by k141_3186_1.
- 2-3-dihydroxybenzoylserine trimer-Fe-III [extracellular space] + H+ [periplasm] -> 2-3-dihydroxybenzoylserine trimer-Fe-III [periplasm] + H+ [cytosol]. 23dhbsz3  Fe III import, encoded by (k141_1371_1 and k141_2758_2 and k141_3093_2) or (k141_1371_1 and k141_3093_2 and k141_3109_3).
- ATP [cytosol] + 2-3-dihydroxybenzoylserine trimer-Fe-III [periplasm] + H2O [cytosol] -> ADP [cytosol] + 2-3-dihydroxybenzoylserine trimer-Fe-III [cytosol] + H+ [cytosol] + Phosphate [cytosol]. 23dhbsz3 Fe III transport via ABC system periplasm, encoded by k141_2674_1 and k141_2674_2 and k141_453_2.
- 2 2-3-dihydroxybenzoylserine trimer-Fe-III + Nicotinamide adenine dinucleotide phosphate - reduced -> 2 2-3-dihydroxybenzoylserine trimer + 2 Fe2+ + 3 H+ + Nicotinamide adenine dinucleotide phosphate in the cytosol. Fe(III)-(2,3-dihydroxybenzoylserine)3 reductase via NADPH, encoded by k141_990_1.
- 2-3-dihydroxybenzoylserine trimer + H2O -> 2-3-dihydroxybenzoylserine dimer + 2,3-dihydroxybenzoylserine + H+ in the cytosol. 23DHBS polymer hydrolase, encoded by k141_478_2.
- 2-3-dihydroxybenzoylserine dimer + H2O -> 2 2,3-dihydroxybenzoylserine + H+ in the cytosol. 23DHBS polymer hydrolase, encoded by k141_478_2.
- Fe2+ [cytosol] + H+ [periplasm] -> Fe2+ [periplasm] + H+ [cytosol]. Iron (Fe+2) transport out via proton antiport (periplasm), encoded by k141_915_2.
- ATP [cytosol] + Fe2+ [periplasm] + H2O [cytosol] -> ADP [cytosol] + Fe2+ [cytosol] + H+ [cytosol] + Phosphate [cytosol]. Iron (II) transport via ABC system (periplasm), encoded by k141_1754_46 or k141_2921_1 or (k141_2606_142 and k141_2736_12).
- 4 Fe2+ + 4 H+ + O2 -> 4 Iron (Fe3+) + 2 H2O in the cytosol. Ferroxidase (EC 1.16.3.1), encoded by k141_2917_232.
- Fe2+ [periplasm] + H+ [periplasm] -> Fe2+ [cytosol] + H+ [cytosol]. Iron (II) transport in via proton symport (periplasm), encoded by k141_290_2.
- Fe2+ [periplasm] -> Fe2+ [cytosol]. Iron (+2) transport in via permease (no H+), encoded by k141_285_171.
- 4 Fe2+ + 4 H+ + O2 -> 4 Iron (Fe3+) + 2 H2O in the periplasm. Ferroxidase (EC 1.16.3.1), encoded by k141_2801_1 or k141_860_1.
- ATP [cytosol] + Iron (Fe3+) [periplasm] + H2O [cytosol] -> ADP [cytosol] + Iron (Fe3+) [cytosol] + H+ [cytosol] + Phosphate [cytosol]. Iron (III) transport via ABC system (periplasm to cytoplasm) (EC 3.6.3.30), encoded by k141_346_1 or (k141_2837_42 and k141_346_1).
- Flavin adenine dinucleotide reduced + 2 2-3-dihydroxybenzoylserine trimer-Fe-III -> 2 2-3-dihydroxybenzoylserine trimer + Flavin adenine dinucleotide oxidized + 2 Fe2+ + 4 H+ in the cytosol. Fe3dhbzs3 Fe III reduction and offloading, encoded by k141_478_2.
- 2 2-3-dihydroxybenzoylserine trimer-Fe-III + Reduced FMN -> 2 2-3-dihydroxybenzoylserine trimer + 2 Fe2+ + FMN C17H19N4O9P + 4 H+ in the cytosol. Fe3dhbzs3 Fe III reduction and offloading, encoded by k141_478_2.
- 2 2-3-dihydroxybenzoylserine trimer-Fe-III + Reduced riboflavin -> 2 2-3-dihydroxybenzoylserine trimer + 2 Fe2+ + 4 H+ + Riboflavin C17H20N4O6 in the cytosol. Fe3dhbzs3 Fe III reduction and offloading, encoded by k141_478_2.
- Reduced FMN + Isethionic acid + O2 -> FMN C17H19N4O9P + Glycolaldehyde + H2O + H+ + Sulfite in the cytosol. FMNH2-dependent monooxygenase (EC 1.14.14.5), encoded by k141_674_1.
- Reduced FMN + Methanesulfonate + O2 -> Formaldehyde + FMN C17H19N4O9P + H2O + H+ + Sulfite in the cytosol. FMNH2-dependent monooxygenase (methanesulfonate) (EC 1.14.14.34, 1.14.14.5), encoded by k141_674_1.
- Ethanesulfonate + Reduced FMN + O2 -> Acetaldehyde + FMN C17H19N4O9P + H2O + H+ + Sulfite in the cytosol. FMNH2-dependent monooxygenase (ethanesulfonate), encoded by k141_674_1.
- Butanesulfonate + Reduced FMN + O2 -> Butanal + FMN C17H19N4O9P + H2O + H+ + Sulfite in the cytosol. FMNH2-dependent monooxygenase (butanesulfonate) (EC 1.14.14.5), encoded by k141_674_1.
- Reduced FMN + O2 + Sulfoacetate -> FMN C17H19N4O9P + Glyoxylate + H2O + H+ + Sulfite in the cytosol. FMNH2-dependent monooxygenase (sulfoacetate), encoded by k141_674_1.
- 2 Fe(III)dicitrate + Nicotinamide adenine dinucleotide phosphate - reduced -> 4 Citrate + 2 Fe2+ + H+ + Nicotinamide adenine dinucleotide phosphate in the cytosol. Ferric-dicitrate reductase via nadph, encoded by k141_990_1.
- ATP [cytosol] + Fe(III)dicitrate [periplasm] + H2O [cytosol] -> ADP [cytosol] + 2 Citrate [cytosol] + Iron (Fe3+) [cytosol] + H+ [cytosol] + Phosphate [cytosol]. Iron transport from ferric-dicitrate via ABC system (periplasm), encoded by k141_1839_8 or (k141_2736_12 and k141_2736_13) or (k141_2804_1 and k141_3080_2) or (k141_2674_2 and k141_3080_2 and k141_3080_3).
- ATP [cytosol] + Ferric 2,3-dihydroxybenzoylserine [periplasm] + H2O [cytosol] -> ADP [cytosol] + Ferric 2,3-dihydroxybenzoylserine [cytosol] + H+ [cytosol] + Phosphate [cytosol]. Ferric 2,3-dihydroxybenzoylserine transport via ABC system (periplasm), encoded by k141_2674_1 and k141_2674_2 and k141_453_2.
- Ferric 2,3-dihydroxybenzoylserine -> 2,3-dihydroxybenzoylserine + Iron (Fe3+) in the cytosol. Release of Fe(III) from ferric 2,3-dihydroxybenzoylserine, no gene assigned.
- ATP [cytosol] + Fe(III)hydroxamate [periplasm] + H2O [cytosol] -> ADP [cytosol] + Fe(III)hydroxamate [cytosol] + H+ [cytosol] + Phosphate [cytosol]. Ferric-dicitrate transport via ABC system (periplasm), encoded by k141_2804_1 and k141_3080_2.
- 2 Fe(III)hydroxamate + Reduced riboflavin -> 2 Fe2+ + 2 Fe(III)hydoxamate, unloaded + 2 H+ + Riboflavin C17H20N4O6 in the cytosol. Fe(III)hydroxamate reductase, no gene assigned.
- Fe(III)hydoxamate, unloaded [cytosol] + H+ [periplasm] -> Fe(III)hydoxamate, unloaded [periplasm] + H+ [cytosol]. Fe(III)hydroxamate unloaded secretion, no gene assigned.
- Fe(III)hydoxamate, unloaded [periplasm] + H+ [periplasm] -> Fe(III)hydoxamate, unloaded [extracellular space] + H+ [cytosol]. Fe(III)hydroxamate unloaded secretion (extracellular), no gene assigned.
- ATP [cytosol] + Fe-enterobactin [periplasm] + H2O [cytosol] -> ADP [cytosol] + Fe-enterobactin [cytosol] + H+ [cytosol] + Phosphate [cytosol]. Fe-enterobactin transport via ABC system (periplasm) (EC 3.6.3.34), encoded by k141_2674_1 and k141_2674_2 and k141_453_2.
- Fe-enterobactin + 3 H2O -> 3 2,3-dihydroxybenzoylserine + Iron (Fe3+) + 2 H+ in the cytosol. Enterochelin Esterase (Fe containing), encoded by k141_478_2.
- Fe-enterobactin + H2O + H+ -> 2-3-dihydroxybenzoylserine trimer-Fe-III in the cytosol. Enterochelin Esterase (Fe containing), encoded by k141_478_2.
- Flavin adenine dinucleotide reduced + 2 Fe-enterobactin -> 2 Enterochelin + Flavin adenine dinucleotide oxidized + 2 Fe2+ + 2 H+ in the cytosol. Fe-enterobactin reduction (Fe(III)-unloading), encoded by k141_478_2.
- Enterochelin + 3 H2O -> 3 2,3-dihydroxybenzoylserine + 2 H+ in the cytosol. Enterochelin Esterase (EC 3.1.1), encoded by k141_478_2.
- Enterochelin + H2O -> 2-3-dihydroxybenzoylserine trimer in the cytosol. Enterobactin hydrolase, encoded by k141_478_2.
- 2 Fe-enterobactin + Reduced FMN -> 2 Enterochelin + 2 Fe2+ + FMN C17H19N4O9P + 2 H+ in the cytosol. Fe-enterobactin reduction (Fe(III)-unloading), encoded by k141_478_2.
- 2 Fe-enterobactin + Reduced riboflavin -> 2 Enterochelin + 2 Fe2+ + 2 H+ + Riboflavin C17H20N4O6 in the cytosol. Fe-enterobactin reduction (Fe(III)-unloading), encoded by k141_478_2.
- 2 Fe-enterobactin + Nicotinamide adenine dinucleotide phosphate - reduced -> 2 Enterochelin + 2 Fe2+ + H+ + Nicotinamide adenine dinucleotide phosphate in the cytosol. Fe-enterobactin reduction via nadph, encoded by k141_990_1.
- Enterochelin [periplasm] + H+ [periplasm] -> Enterochelin [extracellular space] + H+ [cytosol]. Enterochelin transport (secretion periplasm), encoded by k141_1662_1.
- ATP [cytosol] + Generic ferrioxamine-Fe-III [periplasm] + H2O [cytosol] -> ADP [cytosol] + Generic ferrioxamine-Fe-III [cytosol] + H+ [cytosol] + Phosphate [cytosol]. Ferroxamine transport via ABC system (periplasm), encoded by k141_1839_8 or (k141_2736_12 and k141_2736_13) or (k141_2804_1 and k141_3080_2).
- Flavin adenine dinucleotide reduced + 2 Generic ferrioxamine-Fe-III -> Flavin adenine dinucleotide oxidized + 2 Fe2+ + 2 Ferroxamine minus Fe(3) + 2 H+ in the cytosol. Ferroxamine reductase, encoded by k141_2028_2 or k141_869_3.
- Ferroxamine minus Fe(3) [cytosol] + H+ [periplasm] -> Ferroxamine minus Fe(3) [periplasm] + H+ [cytosol]. Ferroxamine (minus Fe3) secretion (to periplasm), no gene assigned.
- Ferroxamine minus Fe(3) [periplasm] + H+ [periplasm] -> Ferroxamine minus Fe(3) [extracellular space] + H+ [cytosol]. Ferroxamine (minus Fe3) secretion (to extracellular), no gene assigned.
- 2 Generic ferrioxamine-Fe-III + Reduced FMN -> 2 Fe2+ + 2 Ferroxamine minus Fe(3) + FMN C17H19N4O9P + 2 H+ in the cytosol. Ferroxamine reductase, encoded by k141_2028_2 or k141_869_3.
- 2 Generic ferrioxamine-Fe-III + Reduced riboflavin -> 2 Fe2+ + 2 Ferroxamine minus Fe(3) + 2 H+ + Riboflavin C17H20N4O6 in the cytosol. Ferroxamine reductase, encoded by k141_2028_2 or k141_869_3.
- Hydrogen sulfide + 2 O2 -> 2 H+ + Sulfate in the cytosol. Hydrogen sulfide oxidation, spontaneous (no gene).
- ATP [cytosol] + H2O [cytosol] + Mercury charged 2 [cytosol] -> ADP [cytosol] + H+ [cytosol] + Mercury charged 2 [periplasm] + Phosphate [cytosol]. Mercury (Hg+2) ABC transporter (periplasm), encoded by k141_603_1.
- H+ [periplasm] + Mercury charged 2 [cytosol] -> H+ [cytosol] + Mercury charged 2 [periplasm]. Mercury (Hg+2) transport out via proton antiport (periplasm), encoded by k141_915_2.
- Magnesium [periplasm] -> Magnesium [cytosol]. Magnesium (+2) transport in via diffusion, encoded by k141_1494_2.
- ATP [cytosol] + H2O [cytosol] + Magnesium [periplasm] -> ADP [cytosol] + H+ [cytosol] + Magnesium [cytosol] + Phosphate [cytosol]. Magnesium (Mg+2) ABC transporter (ubtake, periplasm) (EC 3.6.3.2), encoded by k141_2067_3 or k141_285_12 or k141_808_86.
- ATP [cytosol] + H2O [cytosol] + Molybdate [periplasm] -> ADP [cytosol] + H+ [cytosol] + Molybdate [cytosol] + Phosphate [cytosol]. Molybdate transport via ABC system (periplasm) (EC 3.6.3.29), encoded by k141_23_2 or k141_2533_5 or k141_2682_2 or (k141_1781_1 and k141_23_2) or (k141_1781_1 and k141_2533_5) or (k141_1781_1 and k141_1781_2 and k141_346_1) or (k141_1750_202 and k141_1781_1 and k141_1781_2 and k141_2774_3) or (k141_1781_1 and k141_1781_2 and k141_2774_3 and k141_346_1).
- Nitrous oxide [periplasm] <-> Nitrous oxide [cytosol]. Nitrious oxide transport (diffusion), spontaneous (no gene).
- 2 H+ [periplasm] + Sodium [cytosol] -> 2 H+ [cytosol] + Sodium [periplasm]. Sodium proton antiporter (H:NA is 2) (periplasm), encoded by k141_2056_5 or k141_285_46.
- H+ [periplasm] + Sodium [cytosol] -> H+ [cytosol] + Sodium [periplasm]. Sodium transport out via proton antiport (cytoplasm to periplasm), encoded by k141_1163_19 or k141_285_84 or k141_3103_3 or k141_911_1.
- Ammonium [periplasm] <-> Ammonium [cytosol]. Ammonia reversible transport (periplasm), spontaneous (no gene).
- Nitric oxide [periplasm] <-> Nitric oxide [cytosol]. NO transport (diffusion), spontaneous (no gene).
- O2 [periplasm] <-> O2 [cytosol]. O2 transport via diffusion (periplasm), spontaneous (no gene).
- H+ [periplasm] + Phosphate [periplasm] -> H+ [cytosol] + Phosphate [cytosol]. Phosphate reversible transport via symport (periplasm), encoded by k141_2119_1.
- Phosphate [cytosol] -> Phosphate [periplasm]. Phosphate export via facillated diffusion (periplasm), encoded by k141_2204_1.
- ATP [cytosol] + H2O [cytosol] + Phosphate [periplasm] -> ADP [cytosol] + H+ [cytosol] + 2 Phosphate [cytosol]. Phosphate transport via ABC system (uptake, periplasm) (EC 3.6.3.27), encoded by k141_1840_2 or (k141_1840_1 and k141_1840_2) or (k141_1840_2 and k141_416_4) or (k141_1589_2 and k141_1840_1 and k141_1840_2) or (k141_1840_1 and k141_1840_2 and k141_2620_6) or (k141_1840_1 and k141_1840_2 and k141_2620_6 and k141_909_1).
- H+ [periplasm] + Salmochelin-S2-Fe-III [extracellular space] -> H+ [cytosol] + Salmochelin-S2-Fe-III [periplasm]. Salmochelin s2 Fe III import, encoded by k141_3109_3.
- ATP [cytosol] + H2O [cytosol] + Salmochelin-S2-Fe-III [periplasm] -> ADP [cytosol] + H+ [cytosol] + Phosphate [cytosol] + Salmochelin-S2-Fe-III [cytosol]. Salmochelin s2 Fe III transport via ABC system periplasm, encoded by k141_2674_1 and k141_2674_2 and k141_453_2.
- Flavin adenine dinucleotide reduced + 2 Salmochelin-S2-Fe-III -> Flavin adenine dinucleotide oxidized + 2 Fe2+ + 4 H+ + 2 Salmochelin-S2 in the cytosol. Salmochelin s2 Fe III reduction and offloading, no gene assigned.
- H2O + Salmochelin-S2 -> Salmochelin-S1 + Salmochelin-SX in the cytosol. Salmochelin s2 hydrolase, no gene assigned.
- H2O + Salmochelin-S1 -> 2,3-dihydroxybenzoylserine + Salmochelin-SX + H+ in the cytosol. Salmochelin s1 hydrolase, no gene assigned.
- ATP [cytosol] + H2O [cytosol] + Salmochelin-S4-Fe-III [periplasm] -> ADP [cytosol] + H+ [cytosol] + Phosphate [cytosol] + Salmochelin-S4-Fe-III [cytosol]. Salmochelin S4 Fe III transport via ABC system periplasm, encoded by k141_2674_1 and k141_2674_2 and k141_453_2.
- Reduced riboflavin + 2 Salmochelin-S4-Fe-III -> 2 Fe2+ + 4 H+ + Riboflavin C17H20N4O6 + 2 Salmochelin-S4 in the cytosol. Salmochelin S4 Fe III reduction Fe III unloading, no gene assigned.
- H+ [periplasm] + Salmochelin-S4 [periplasm] -> H+ [cytosol] + Salmochelin-S4 [extracellular space]. Salmochelin S4 transport secretion periplasm, no gene assigned.
- Selenite [extracellular space] <-> Selenite [cytosol]. Selenite transport via diffusion, cytosol, no gene assigned.
- ATP [cytosol] + H2O [cytosol] + Selenate [periplasm] -> ADP [cytosol] + H+ [cytosol] + Phosphate [cytosol] + Selenate [cytosol]. Selenatenate transport via ABC system (periplasm), encoded by (k141_1250_2 and k141_674_2) or (k141_1781_1 and k141_2774_3 and k141_346_1) or (k141_508_1 and k141_508_2 and k141_942_1) or (k141_1781_1 and k141_1781_2 and k141_2774_3 and k141_346_1).
- Menaquinol 8 + Selenate -> H2O + Menaquinone 8 + Selenite in the cytosol. Selenate reductase, encoded by k141_2522_1 or (k141_2530_2 and k141_369_3) or (k141_1983_1 and k141_2530_2 and k141_369_3).
- 2 H+ [periplasm] + Selenate [periplasm] -> 2 H+ [cytosol] + Selenate [cytosol]. Selenate transport via proton symport (periplasm), encoded by k141_1781_1 and k141_1781_2 and k141_2774_3 and k141_346_1.
- ATP [cytosol] + H2O [cytosol] + Selenite [periplasm] -> ADP [cytosol] + H+ [cytosol] + Phosphate [cytosol] + Selenite [cytosol]. Selenite ABC transporter (periplasm), encoded by k141_1781_1 and k141_1781_2 and k141_2774_3 and k141_346_1.
- H+ [periplasm] + Selenite [periplasm] -> H+ [cytosol] + Selenite [cytosol]. Selenite transport via proton symport (periplasm), encoded by k141_1781_1 and k141_1781_2 and k141_2774_3 and k141_346_1.
- H+ [periplasm] + Sulfate [periplasm] -> H+ [cytosol] + Sulfate [cytosol]. Sulfate transport in via proton symport (periplasm to cytoplasm), encoded by k141_1163_6 or k141_1989_4.
- ATP [cytosol] + H2O [cytosol] + Sulfate [periplasm] -> ADP [cytosol] + H+ [cytosol] + Phosphate [cytosol] + Sulfate [cytosol]. Sulfate transport via ABC system (periplasm) (EC 3.6.3.25), encoded by k141_23_2 or k141_2682_2 or (k141_1781_1 and k141_23_2) or (k141_1781_1 and k141_1781_2 and k141_346_1) or (k141_1750_202 and k141_1781_1 and k141_1781_2 and k141_2774_3) or (k141_1781_1 and k141_1781_2 and k141_2774_3 and k141_346_1).
- ATP [cytosol] + H2O [cytosol] + Thiosulfate [periplasm] -> ADP [cytosol] + H+ [cytosol] + Phosphate [cytosol] + Thiosulfate [cytosol]. Thiosulfate transport via ABC system (periplasm) (EC 3.6.3.25), encoded by (k141_1781_1 and k141_1781_2 and k141_346_1) or (k141_1750_202 and k141_1781_1 and k141_1781_2 and k141_2774_3) or (k141_1781_1 and k141_1781_2 and k141_2774_3 and k141_346_1).
- ATP [cytosol] + Cadmium [cytosol] + H2O [cytosol] -> ADP [cytosol] + Cadmium [periplasm] + H+ [cytosol] + Phosphate [cytosol]. Cadmium (Cd+2) ABC transporter (periplasm) (EC 3.6.3.3, 3.6.3.46), encoded by k141_3059_1 or k141_603_1.
- Cadmium [periplasm] -> Cadmium [cytosol]. Cadmium (+2) transport in via permease (no H+), encoded by k141_285_171.
- Cadmium [cytosol] + H+ [periplasm] -> Cadmium [periplasm] + H+ [cytosol]. Cadmium (Cd+2) transport out via proton antiport (periplasm), encoded by k141_1963_34 or k141_915_2.
- 2 Chloride [cytosol] + H+ [periplasm] -> 2 Chloride [periplasm] + H+ [cytosol]. Chloride transport out via proton antiport (2:1) (periplasm), encoded by k141_1379_1.
- Chloride [periplasm] -> Chloride [cytosol]. Chloride ion transport in via diffusion (periplasm), encoded by k141_1379_1.
- ATP [cytosol] + Co2+ [cytosol] + H2O [cytosol] -> ADP [cytosol] + Co2+ [periplasm] + H+ [cytosol] + Phosphate [cytosol]. Cobalt (Co+2) ABC transporter (periplasm), encoded by k141_2533_4 or k141_603_1.
- Co2+ [periplasm] -> Co2+ [cytosol]. Cobalt transport in via permease (no H+), encoded by k141_1494_2 or k141_285_171.
- Co2+ [cytosol] + H+ [periplasm] -> Co2+ [periplasm] + H+ [cytosol]. Cobalt (Co+2) transport out via proton antiport (periplasm), encoded by k141_1963_34 or k141_915_2.
- ATP [cytosol] + Co2+ [periplasm] + H2O [cytosol] -> ADP [cytosol] + Co2+ [cytosol] + H+ [cytosol] + Phosphate [cytosol]. Cobalt II transport via ABC system periplasm I, encoded by k141_2533_4.
- ATP [cytosol] + H2O [cytosol] + Potassium [periplasm] -> ADP [cytosol] + H+ [cytosol] + Potassium [cytosol] + Phosphate [cytosol]. Potassium ABC transporter (periplasm) (EC 3.6.3.10, 3.6.3.12), encoded by (k141_2917_150 and k141_2917_151 and k141_2917_152) or (k141_2917_151 and k141_2917_152 and k141_535_1) or (k141_2917_148 and k141_2917_151 and k141_2917_152 and k141_535_1).
- H+ [periplasm] + Potassium [cytosol] -> H+ [cytosol] + Potassium [periplasm]. Potassium transport out via proton antiport (periplasm), encoded by k141_1741_14 or k141_2736_124 or k141_3103_3 or k141_400_1 or k141_652_2 or k141_911_1.
- H+ [periplasm] + Potassium [periplasm] -> H+ [cytosol] + Potassium [cytosol]. Potassium transport in via proton symport (periplasm), encoded by k141_2881_2 or k141_3172_1 or (k141_131_3 and k141_2020_1) or (k141_2020_1 and k141_3172_1) or (k141_3172_1 and k141_3175_5) or (k141_2020_1 and k141_3172_1 and k141_3175_5).
- H+ [periplasm] + Manganese [cytosol] -> H+ [cytosol] + Manganese [periplasm]. Manganese (Mn+2) transport out via proton antiport (periplasm), encoded by k141_1963_34 or k141_915_2.
- Manganese [periplasm] -> Manganese [cytosol]. Manganese transport in via permease (no H+), encoded by k141_285_171.
- ATP [cytosol] + H2O [cytosol] + Manganese [periplasm] -> ADP [cytosol] + H+ [cytosol] + Manganese [cytosol] + Phosphate [cytosol]. Manganese Mn2 transport via ABC system periplasm (EC 3.6.3.35), encoded by k141_1750_77 or k141_2606_203 or (k141_2606_142 and k141_2606_203) or (k141_2606_142 and k141_2736_12).
- ATP [cytosol] + H2O [cytosol] + Nickel [cytosol] -> ADP [cytosol] + H+ [cytosol] + Nickel [periplasm] + Phosphate [cytosol]. Nickle (Ni+2) ABC transporter (periplasm) (EC 3.6.3.24), encoded by k141_114_7 or k141_114_8 or k141_603_1.
- Nickel [periplasm] -> Nickel [cytosol]. Nickel (+2) transport in via permease (no H+), encoded by k141_1494_2.
- H+ [periplasm] + Nickel [cytosol] -> H+ [cytosol] + Nickel [periplasm]. Nickle (Ni+2) transport out via proton antiport (periplasm), encoded by k141_1963_34 or k141_915_2.
- ATP [cytosol] + H2O [cytosol] + Nickel [periplasm] -> ADP [cytosol] + H+ [cytosol] + Nickel [cytosol] + Phosphate [cytosol]. Nickel transport via ABC system (uptake, periplasm) (EC 3.6.3.24), encoded by k141_2067_3 or k141_2533_4 or (k141_114_10 and k141_2764_1) or (k141_114_10 and k141_114_7 and k141_114_8 and k141_114_9 and k141_583_3).
- H+ [periplasm] + Nitrite [periplasm] -> H+ [cytosol] + Nitrite [cytosol]. Nitrite transport in via proton symport, reversible (periplasm), encoded by k141_1773_1 or k141_2072_2 or k141_510_2.
- Nitrite [cytosol] + Nitrate [periplasm] -> Nitrite [periplasm] + Nitrate [cytosol]. Nitrate transport in via nitrite antiport (periplasm), encoded by k141_2072_2.
- ATP [cytosol] + H2O [cytosol] + Zinc [cytosol] -> ADP [cytosol] + H+ [cytosol] + Phosphate [cytosol] + Zinc [periplasm]. Zinc (Zn+2) ABC transporter, efflux (periplasm) (EC 3.6.3.5), encoded by k141_3059_1 or k141_603_1.
- Zinc [periplasm] -> Zinc [cytosol]. Zinc transport in via permease (no H+), encoded by k141_285_171.
- H+ [periplasm] + Zinc [cytosol] -> H+ [cytosol] + Zinc [periplasm]. Zinc (Zn+2) transport out via proton antiport (periplasm), encoded by k141_1963_34 or k141_915_2.
- ATP [cytosol] + H2O [cytosol] + Zinc [periplasm] -> ADP [cytosol] + H+ [cytosol] + Phosphate [cytosol] + Zinc [cytosol]. Zinc (Zn+2) transport via ABC system (periplasm) (EC 3.6.3.5), encoded by k141_1750_77 or k141_2606_203 or (k141_2606_142 and k141_2606_203).

Subsystem: Inorganic Ion Transport and Metabolism